Biosynthesis of cofactors - Rhodovulum sp. HP10 (part 1 of 2)
KEGG pathway rhov01240
Organism: Rhodovulum sp. HP10 (Prokaryotes > Bacteria > Alphaproteobacteria > Rhodovulum)
Projected from a reference pathway through KEGG orthologs, so not all of it need apply to this organism.
Class: Pathway map

[Cobalamin biosynthesis, cobyrinate a,c-diamide => cobalamin (module M00122, complete in this genome)]
(1) Cob(II)yrinate a,c diamide => Adenosyl cobyrinate a,c diamide. 2 ATP + 2 Cob(II)yrinate a,c diamide + [Reduced NADPH---hemoprotein reductase] <=> 2 Triphosphate + 2 Adenosyl cobyrinate a,c diamide + [Oxidized NADPH---hemoprotein reductase] (R12184, EC 2.5.1.17). Catalysed by cob(I)alamin adenosyltransferase: cobO (ACK8CO_17820).
(2) Adenosyl cobyrinate a,c diamide => Adenosyl cobyrinate hexaamide. Adenosyl cobyrinate a,c diamide + 4 L-Glutamine + 4 ATP + 4 H2O <=> Adenosyl cobyrinate hexaamide + 4 L-Glutamate + 4 Orthophosphate + 4 ADP (R05225, EC 6.3.5.10). Catalysed by adenosylcobyric acid synthase: ACK8CO_13380, ACK8CO_17810, ACK8CO_17815.
(3) Adenosyl cobyrinate hexaamide => Adenosyl cobinamide. ATP + Adenosyl cobyrinate hexaamide + (R)-1-Aminopropan-2-ol <=> ADP + Orthophosphate + Adenosyl cobinamide (R07302, EC 6.3.1.10). Catalysed by cobalamin biosynthesis protein CobC: cobD (ACK8CO_05760); adenosylcobinamide-phosphate synthase: cbiB (ACK8CO_05765).
(4) Adenosyl cobinamide => Adenosyl cobinamide phosphate. Adenosyl cobinamide + ATP <=> Adenosyl cobinamide phosphate + ADP (R05221, EC 2.7.1.156). Catalysed by adenosylcobinamide kinase / adenosylcobinamide-phosphate guanylyltransferase: cobU (ACK8CO_08005). Alternatively: Adenosyl cobinamide + GTP <=> Adenosyl cobinamide phosphate + GDP (R06558, EC 2.7.1.156). Catalysed by adenosylcobinamide kinase / adenosylcobinamide-phosphate guanylyltransferase: cobU.
  Alternative to steps 3-4: Adenosyl cobyrinate hexaamide => Adenosyl cobinamide phosphate. Adenosyl cobyrinate hexaamide + D-1-Aminopropan-2-ol O-phosphate + ATP <=> Adenosyl cobinamide phosphate + ADP + Orthophosphate (R06529, EC 6.3.1.10). Catalysed by cobalamin biosynthesis protein CobC: cobD; adenosylcobinamide-phosphate synthase: cbiB.
(5) Adenosyl cobinamide phosphate => Adenosine-GDP-cobinamide. Adenosyl cobinamide phosphate + GTP <=> Adenosine-GDP-cobinamide + Diphosphate (R05222, EC 2.7.7.62). Catalysed by adenosylcobinamide kinase / adenosylcobinamide-phosphate guanylyltransferase: cobU.
(6) New starting compound: Dimethylbenzimidazole => N1-(5-Phospho-alpha-D-ribosyl)-5,6-dimethylbenzimidazole. Nicotinate D-ribonucleotide + Dimethylbenzimidazole <=> Nicotinate + N1-(5-Phospho-alpha-D-ribosyl)-5,6-dimethylbenzimidazole + H+ (R04148, EC 2.4.2.21). Catalysed by nicotinate-nucleotide--dimethylbenzimidazole phosphoribosyltransferase: cobT (ACK8CO_02785).
(7) N1-(5-Phospho-alpha-D-ribosyl)-5,6-dimethylbenzimidazole => alpha-Ribazole. N1-(5-Phospho-alpha-D-ribosyl)-5,6-dimethylbenzimidazole + H2O <=> alpha-Ribazole + Orthophosphate (R04594, EC 3.1.3.73). Catalysed by alpha-ribazole phosphatase: cobC (ACK8CO_02775).
(8) Adenosine-GDP-cobinamide + alpha-Ribazole => Cobamide coenzyme. Cobamide coenzyme + GMP <=> Adenosine-GDP-cobinamide + alpha-Ribazole (R05223, EC 2.7.8.26). Catalysed by adenosylcobinamide-GDP ribazoletransferase: cobS (ACK8CO_02780).

[Pyrimidine ribonucleotide biosynthesis, UMP => UDP/UTP,CDP/CTP (module M00052, complete in this genome)]
(1) UMP <=> UDP. ATP + UMP <=> ADP + UDP (R00158, EC 2.7.4.22). Catalysed by uridylate kinase: pyrH (ACK8CO_19045).
(2) UDP <=> UTP. ATP + UDP <=> ADP + UTP (R00156, EC 2.7.4.6). Catalysed by nucleoside-diphosphate kinase: ndk (ACK8CO_17270).
(3) UTP => CTP. ATP + UTP + Ammonia <=> ADP + Orthophosphate + CTP (R00571, EC 6.3.4.2). Catalysed by CTP synthase: ACK8CO_12905. Alternatively: ATP + UTP + L-Glutamine + H2O <=> ADP + Orthophosphate + CTP + L-Glutamate (R00573, EC 6.3.4.2). Catalysed by CTP synthase: ACK8CO_12905.
(4) CTP <=> CDP. ATP + CDP <=> ADP + CTP (R00570, EC 2.7.4.6). Catalysed by nucleoside-diphosphate kinase: ndk.

[Coenzyme A biosynthesis, pantothenate => CoA (module M00120, complete in this genome)]
(1) Pantothenate => D-4'-Phosphopantothenate. ATP + Pantothenate <=> ADP + D-4'-Phosphopantothenate (R03018, EC 2.7.1.33). Catalysed by type III pantothenate kinase: ACK8CO_03360.
(2) D-4'-Phosphopantothenate => (R)-4'-Phosphopantothenoyl-L-cysteine. CTP + D-4'-Phosphopantothenate + L-Cysteine <=> CMP + Diphosphate + (R)-4'-Phosphopantothenoyl-L-cysteine (R04231, EC 6.3.2.5). Catalysed by phosphopantothenoylcysteine decarboxylase / phosphopantothenate---cysteine ligase: coaBC (ACK8CO_04900).
(3) (R)-4'-Phosphopantothenoyl-L-cysteine => Pantetheine 4'-phosphate. (R)-4'-Phosphopantothenoyl-L-cysteine <=> Pantetheine 4'-phosphate + CO2 (R03269, EC 4.1.1.36). Catalysed by phosphopantothenoylcysteine decarboxylase / phosphopantothenate---cysteine ligase: coaBC.
(4) Pantetheine 4'-phosphate => Dephospho-CoA. ATP + Pantetheine 4'-phosphate <=> Diphosphate + Dephospho-CoA (R03035, EC 2.7.7.3). Catalysed by pantetheine-phosphate adenylyltransferase: coaD (ACK8CO_02200).
(5) Dephospho-CoA => CoA. ATP + Dephospho-CoA <=> ADP + CoA (R00130, EC 2.7.1.24). Catalysed by dephospho-CoA kinase: coaE (ACK8CO_09410).

[Molybdenum cofactor biosynthesis, GTP => molybdenum cofactor (module M00880, complete in this genome)]
(1) GTP => (8S)-3',8-Cyclo-7,8-dihydroguanosine 5'-triphosphate. GTP + S-Adenosyl-L-methionine + Reduced acceptor <=> (8S)-3',8-Cyclo-7,8-dihydroguanosine 5'-triphosphate + 5'-Deoxyadenosine + L-Methionine + Acceptor (R09394, EC 4.1.99.22). Catalysed by GTP 3',8-cyclase: moaA (ACK8CO_00190).
(2) (8S)-3',8-Cyclo-7,8-dihydroguanosine 5'-triphosphate => Precursor Z. (8S)-3',8-Cyclo-7,8-dihydroguanosine 5'-triphosphate + H2O <=> Precursor Z + Diphosphate (R11372, EC 4.6.1.17). Catalysed by cyclic pyranopterin monophosphate synthase: moaC (ACK8CO_02080).
(3) Precursor Z => Molybdopterin. Precursor Z + 2 Thiocarboxy-[sulfur-carrier protein] <=> Molybdopterin + 2 Sulfur-carrier protein (R09395, EC 2.8.1.12). Catalysed by molybdopterin synthase catalytic subunit: ACK8CO_12155.
(4) Molybdopterin => Adenylated molybdopterin. ATP + Molybdopterin <=> Diphosphate + Adenylated molybdopterin (R09726, EC 2.7.7.75). Catalysed by molybdopterin adenylyltransferase: moaB (ACK8CO_16545).
(5) Adenylated molybdopterin => Molybdoenzyme molybdenum cofactor. Adenylated molybdopterin + Molybdate <=> Molybdoenzyme molybdenum cofactor + AMP + H2O (R09735, EC 2.10.1.1). Catalysed by molybdopterin molybdotransferase: glp (ACK8CO_02085).

[Adenine ribonucleotide biosynthesis, IMP => ADP,ATP (module M00049, complete in this genome)]
(1) IMP => N6-(1,2-Dicarboxyethyl)-AMP. GTP + IMP + L-Aspartate <=> GDP + Orthophosphate + N6-(1,2-Dicarboxyethyl)-AMP (R01135, EC 6.3.4.4). Catalysed by adenylosuccinate synthase: ACK8CO_12925.
(2) N6-(1,2-Dicarboxyethyl)-AMP => AMP. N6-(1,2-Dicarboxyethyl)-AMP <=> Fumarate + AMP (R01083, EC 4.3.2.2). Catalysed by adenylosuccinate lyase: purB (ACK8CO_03985).
(3) AMP => ADP. ATP + AMP <=> 2 ADP (R00127, EC 2.7.4.3). Catalysed by adenylate kinase: ACK8CO_12415.
(4) ADP => ATP. ATP + NDP <=> ADP + Nucleoside triphosphate (R00331, EC 2.7.4.6). Catalysed by nucleoside-diphosphate kinase: ndk.

[C1-unit interconversion, prokaryotes (module M00140, complete in this genome)]
(1) Tetrahydrofolate => 5,10-Methylenetetrahydrofolate. 5,10-Methylenetetrahydrofolate + Glycine + H2O <=> Tetrahydrofolate + L-Serine (R00945, EC 2.1.2.1). Catalysed by glycine hydroxymethyltransferase: glyA (ACK8CO_16025).
(2) 5,10-Methylenetetrahydrofolate <=> 5,10-Methenyltetrahydrofolate. 5,10-Methylenetetrahydrofolate + NADP+ <=> 5,10-Methenyltetrahydrofolate + NADPH (R01220, EC 1.5.1.5). Catalysed by methylenetetrahydrofolate dehydrogenase (NADP+) / methenyltetrahydrofolate cyclohydrolase: folD (ACK8CO_04715).
(3) 5,10-Methenyltetrahydrofolate <=> 10-Formyltetrahydrofolate. 5,10-Methenyltetrahydrofolate + H2O <=> 10-Formyltetrahydrofolate + H+ (R01655, EC 3.5.4.9). Catalysed by methylenetetrahydrofolate dehydrogenase (NADP+) / methenyltetrahydrofolate cyclohydrolase: folD.
(4) 10-Formyltetrahydrofolate => Tetrahydrofolate. Tetrahydrofolate + Formate + ATP <=> ADP + Orthophosphate + 10-Formyltetrahydrofolate (R00943, EC 6.3.4.3). Catalysed by formate--tetrahydrofolate ligase: ACK8CO_04725.

[Lipoic acid biosynthesis, plants and bacteria, octanoyl-ACP => dihydrolipoyl-E2/H (module M00881, complete in this genome)]
(1) Octanoyl-[acp] => [Lipoyl-carrier protein E2]-N6-octanoyl-L-lysine. Octanoyl-[acp] + Lipoyl-carrier protein E2 <=> [Lipoyl-carrier protein E2]-N6-octanoyl-L-lysine + Acyl-carrier protein (R12427, EC 2.3.1.181). Catalysed by lipoyl(octanoyl) transferase: lipB (ACK8CO_17955).
(2) [Lipoyl-carrier protein E2]-N6-octanoyl-L-lysine => Enzyme N6-(dihydrolipoyl)lysine. [Lipoyl-carrier protein E2]-N6-octanoyl-L-lysine + [Fe-S] cluster scaffold protein carrying a [4Fe-4S]2+ cluster + 2 S-Adenosyl-L-methionine + 2 Reduced [2Fe-2S] ferredoxin + 8 H+ <=> Enzyme N6-(dihydrolipoyl)lysine + [Fe-S] cluster scaffold protein + 2 Hydrogen sulfide + 4 Fe2+ + 2 L-Methionine + 2 5'-Deoxyadenosine + 2 Oxidized [2Fe-2S] ferredoxin (R12423, EC 2.8.1.8). Catalysed by lipoyl synthase: lipA (ACK8CO_16825).
(3) From the substrate of step 1: Octanoyl-[acp] => [Glycine cleavage system H]-N6-octanoyl-L-lysine. Octanoyl-[acp] + Glycine cleavage system H <=> [Glycine cleavage system H]-N6-octanoyl-L-lysine + Acyl-carrier protein (R12428, EC 2.3.1.181). Catalysed by lipoyl(octanoyl) transferase: lipB.
(4) [Glycine cleavage system H]-N6-octanoyl-L-lysine => Dihydrolipoylprotein. [Glycine cleavage system H]-N6-octanoyl-L-lysine + [Fe-S] cluster scaffold protein carrying a [4Fe-4S]2+ cluster + 2 S-Adenosyl-L-methionine + 2 Reduced [2Fe-2S] ferredoxin + 8 H+ <=> Dihydrolipoylprotein + [Fe-S] cluster scaffold protein + 2 Hydrogen sulfide + 4 Fe2+ + 2 L-Methionine + 2 5'-Deoxyadenosine + 2 Oxidized [2Fe-2S] ferredoxin (R12424, EC 2.8.1.8). Catalysed by lipoyl synthase: lipA.

[Glutathione biosynthesis, glutamate => glutathione (module M00118, complete in this genome)]
(1) L-Glutamate => gamma-L-Glutamyl-L-cysteine. ATP + L-Glutamate + L-Cysteine <=> ADP + Orthophosphate + gamma-L-Glutamyl-L-cysteine (R00894, EC 6.3.2.2). Catalysed by glutamate---cysteine ligase: ACK8CO_15065.
(2) gamma-L-Glutamyl-L-cysteine => Glutathione. ATP + gamma-L-Glutamyl-L-cysteine + Glycine <=> ADP + Orthophosphate + Glutathione (R00497, EC 6.3.2.3). Catalysed by glutathione synthase: gshB (ACK8CO_04935).

[Cobalamin biosynthesis, anaerobic, uroporphyrinogen III => sirohydrochlorin => cobyrinate a,c-diamide (module M00924, partly present)]
(1) Uroporphyrinogen III => Precorrin 2. 2 S-Adenosyl-L-methionine + Uroporphyrinogen III <=> 2 S-Adenosyl-L-homocysteine + Precorrin 2 (R03194, EC 2.1.1.107). Catalysed by uroporphyrin-III C-methyltransferase / precorrin-2 dehydrogenase / sirohydrochlorin ferrochelatase: cysG (ACK8CO_02035); uroporphyrin-III C-methyltransferase: cobA (ACK8CO_17855).
(2) Precorrin 2 => Sirohydrochlorin. Precorrin 2 + NAD+ <=> Sirohydrochlorin + NADH + H+ (R03947, EC 1.3.1.76). Catalysed by uroporphyrin-III C-methyltransferase / precorrin-2 dehydrogenase / sirohydrochlorin ferrochelatase: cysG.
(3) Sirohydrochlorin => Cobalt-sirohydrochlorin. Reaction R05807. No gene is listed for this step.
(4) Cobalt-sirohydrochlorin => Cobalt-factor III. Cobalt-sirohydrochlorin + S-Adenosyl-L-methionine <=> Cobalt-factor III + S-Adenosyl-L-homocysteine (R05808, EC 2.1.1.151). Catalysed by precorrin-2/cobalt-factor-2 C20-methyltransferase: cobI (ACK8CO_17890).
(5) Cobalt-factor III => Cobalt-precorrin 4. S-Adenosyl-L-methionine + Cobalt-factor III + Reduced acceptor <=> S-Adenosyl-L-homocysteine + Cobalt-precorrin 4 + Acceptor (R11580, EC 2.1.1.272). Catalysed by precorrin-3B C17-methyltransferase / cobalt-factor III methyltransferase: cobJ (ACK8CO_17885).
(6) Cobalt-precorrin 4 => Cobalt-precorrin 5A. Cobalt-precorrin 4 + S-Adenosyl-L-methionine <=> Cobalt-precorrin 5A + S-Adenosyl-L-homocysteine (R05810, EC 2.1.1.271). Catalysed by precorrin-4/cobalt-precorrin-4 C11-methyltransferase: cobM (ACK8CO_17865).
(7) Cobalt-precorrin 5A => Cobalt-precorrin 5B. Cobalt-precorrin 5A + H2O <=> Cobalt-precorrin 5B + Acetaldehyde (R07772, EC 3.7.1.12). Catalysed by cobalt-precorrin 5A hydrolase: ACK8CO_17870.
(8) Cobalt-precorrin 5B => Cobalt-precorrin 6. Reaction R07773. No gene is listed for this step.
(9) Cobalt-precorrin 6 => Cobalt-dihydro-precorrin 6. Cobalt-precorrin 6 + NADH + H+ <=> Cobalt-dihydro-precorrin 6 + NAD+ (R05812, EC 1.3.1.106). Catalysed by precorrin-6A/cobalt-precorrin-6A reductase: ACK8CO_17880.
(10) Cobalt-dihydro-precorrin 6 => Cobalt-precorrin 7. Cobalt-dihydro-precorrin 6 + S-Adenosyl-L-methionine <=> Cobalt-precorrin 7 + S-Adenosyl-L-homocysteine + CO2 (R07774, EC 2.1.1.196). Catalysed by precorrin-6B C5,15-methyltransferase / cobalt-precorrin-6B C5,C15-methyltransferase: cbiE (ACK8CO_17875).
(11) Cobalt-precorrin 7 => Cobalt-precorrin 8. Cobalt-precorrin 7 + S-Adenosyl-L-methionine <=> Cobalt-precorrin 8 + S-Adenosyl-L-homocysteine (R07775, EC 2.1.1.289). Catalysed by precorrin-6B C5,15-methyltransferase / cobalt-precorrin-6B C5,C15-methyltransferase: cbiE.
(12) Cobalt-precorrin 8 <=> Cobyrinate (R05814, EC 5.4.99.60). Catalysed by precorrin-8X/cobalt-precorrin-8 methylmutase: ACK8CO_17895.
(13) Cobyrinate => Cob(II)yrinate a,c diamide. Cobyrinate + 2 L-Glutamine + 2 ATP + 2 H2O <=> Cob(II)yrinate a,c diamide + 2 L-Glutamate + 2 ADP + 2 Orthophosphate (R05815, EC 6.3.5.11). Catalysed by cobyrinic acid a,c-diamide synthase: ACK8CO_17860.

[Cobalamin biosynthesis, aerobic, uroporphyrinogen III => precorrin 2 => cobyrinate a,c-diamide (module M00925, partly present)]
(1) Uroporphyrinogen III => Precorrin 2. Reaction R03194 (cysG, cobA), as in step 1 of module M00924.
(2) Precorrin 2 => Precorrin 3A. S-Adenosyl-L-methionine + Precorrin 2 <=> S-Adenosyl-L-homocysteine + Precorrin 3A + H+ (R03948, EC 2.1.1.130). Catalysed by precorrin-2/cobalt-factor-2 C20-methyltransferase: cobI.
(3) Precorrin 3A => Precorrin 3B. Reaction R05217. No gene is listed for this step.
(4) Precorrin 3B => Precorrin 4. S-Adenosyl-L-methionine + Precorrin 3B <=> S-Adenosyl-L-homocysteine + Precorrin 4 (R05180, EC 2.1.1.131). Catalysed by precorrin-3B C17-methyltransferase / cobalt-factor III methyltransferase: cobJ.
(5) Precorrin 4 => Precorrin 5. S-Adenosyl-L-methionine + Precorrin 4 <=> S-Adenosyl-L-homocysteine + Precorrin 5 (R05181, EC 2.1.1.133). Catalysed by precorrin-4/cobalt-precorrin-4 C11-methyltransferase: cobM.
(6) Precorrin 5 => Precorrin 6X. Precorrin 6X + Acetate + S-Adenosyl-L-homocysteine <=> Precorrin 5 + S-Adenosyl-L-methionine + H2O (R05219, EC 2.1.1.152). Catalysed by precorrin-6A synthase: cobF (ACK8CO_17850).
(7) Precorrin 6X => Precorrin 6Y. Precorrin 6Y + NADP+ <=> Precorrin 6X + NADPH + H+ (R05150, EC 1.3.1.54). Catalysed by precorrin-6A/cobalt-precorrin-6A reductase: ACK8CO_17880.
(8) Precorrin 6Y => Precorrin 8X. 2 S-Adenosyl-L-methionine + Precorrin 6Y <=> 2 S-Adenosyl-L-homocysteine + Precorrin 8X + CO2 (R05149, EC 2.1.1.132). Catalysed by precorrin-6B C5,15-methyltransferase / cobalt-precorrin-6B C5,C15-methyltransferase: cbiE.
(9) Precorrin 8X <=> Hydrogenobyrinate (R05177, EC 5.4.99.61). Catalysed by precorrin-8X/cobalt-precorrin-8 methylmutase: ACK8CO_17895.
(10) Hydrogenobyrinate => Hydrogenobyrinate a,c diamide. Hydrogenobyrinate + 2 L-Glutamine + 2 ATP + 2 H2O <=> Hydrogenobyrinate a,c diamide + 2 Orthophosphate + 2 L-Glutamate + 2 ADP (R05224, EC 6.3.5.9). Catalysed by cobyrinic acid a,c-diamide synthase: ACK8CO_17860.
(11) Hydrogenobyrinate a,c diamide => Cob(II)yrinate a,c diamide. Hydrogenobyrinate a,c diamide + Cobalt ion + ATP + H2O <=> Cob(II)yrinate a,c diamide + Orthophosphate + ADP + H+ (R05227, EC 6.6.1.2). Catalysed by cobaltochelatase CobN: cobN (ACK8CO_17900); cobaltochelatase CobS: cobS (ACK8CO_03840); cobaltochelatase CobT: cobT (ACK8CO_03850).

[Heme biosynthesis, plants and bacteria, glutamate => heme (module M00121, partly present)]
(1) L-Glutamate => L-Glutamyl-tRNA(Glu). tRNA(Glu) + L-Glutamate + ATP <=> L-Glutamyl-tRNA(Glu) + Diphosphate + AMP (R05578, EC 6.1.1.17). Catalysed by glutamyl-tRNA synthetase: gltX (ACK8CO_02100), gltX (ACK8CO_15575).
(2) L-Glutamyl-tRNA(Glu) => (S)-4-Amino-5-oxopentanoate. Reaction R04109. No gene is listed for this step.
(3) (S)-4-Amino-5-oxopentanoate => 5-Aminolevulinate. Reaction R02272. No gene is listed for this step.
(4) 5-Aminolevulinate => Porphobilinogen. 2 5-Aminolevulinate <=> Porphobilinogen + 2 H2O (R00036, EC 4.2.1.24). Catalysed by porphobilinogen synthase: hemB (ACK8CO_00400).
(5) Porphobilinogen => Hydroxymethylbilane. 4 Porphobilinogen + H2O <=> Hydroxymethylbilane + 4 Ammonia (R00084, EC 2.5.1.61). Catalysed by hydroxymethylbilane synthase: hemC (ACK8CO_06915).
(6) Hydroxymethylbilane => Uroporphyrinogen III. Hydroxymethylbilane <=> Uroporphyrinogen III + H2O (R03165, EC 4.2.1.75). Catalysed by uroporphyrinogen-III synthase: ACK8CO_09575.
(7) Uroporphyrinogen III => Coproporphyrinogen III. Uroporphyrinogen III <=> Coproporphyrinogen III + 4 CO2 (R03197, EC 4.1.1.37). Catalysed by uroporphyrinogen decarboxylase: hemE (ACK8CO_06920).
(8) Coproporphyrinogen III => Protoporphyrinogen IX. Coproporphyrinogen III + Oxygen <=> Protoporphyrinogen IX + 2 CO2 + 2 H2O (R03220, EC 1.3.3.3). Catalysed by coproporphyrinogen III oxidase: hemF (ACK8CO_06930). Alternatively: Coproporphyrinogen III + 2 S-Adenosyl-L-methionine <=> Protoporphyrinogen IX + 2 CO2 + 2 L-Methionine + 2 5'-Deoxyadenosine (R06895, EC 1.3.98.3). Catalysed by oxygen-independent coproporphyrinogen III oxidase: hemN (ACK8CO_07020).
(9) Protoporphyrinogen IX => Protoporphyrin. Protoporphyrinogen IX + 3 Acceptor <=> Protoporphyrin + 3 Reduced acceptor (R12605, EC 1.3.99.-). Catalysed by protoporphyrinogen IX oxidase: ACK8CO_09395.
(10) Protoporphyrin => Heme. Protoporphyrin + Fe2+ <=> Heme + 2 H+ (R00310, EC 4.98.1.1). Catalysed by protoporphyrin/coproporphyrin ferrochelatase: hemH (ACK8CO_09245).

[Riboflavin biosynthesis, plants and bacteria, GTP => riboflavin/FMN/FAD (module M00125, partly present)]
(1) GTP => 2,5-Diamino-6-(5-phospho-D-ribosylamino)pyrimidin-4(3H)-one. GTP + 4 H2O <=> Formate + 2,5-Diamino-6-(5-phospho-D-ribosylamino)pyrimidin-4(3H)-one + 2 Orthophosphate (R00425, EC 3.5.4.25). Catalysed by GTP cyclohydrolase II: ribA (ACK8CO_10115); 3,4-dihydroxy 2-butanone 4-phosphate synthase / GTP cyclohydrolase II: ribB (ACK8CO_15340).
(2) 2,5-Diamino-6-(5-phospho-D-ribosylamino)pyrimidin-4(3H)-one => 5-Amino-6-(5'-phosphoribosylamino)uracil. 2,5-Diamino-6-(5-phospho-D-ribosylamino)pyrimidin-4(3H)-one + H2O <=> 5-Amino-6-(5'-phosphoribosylamino)uracil + Ammonia (R03459, EC 3.5.4.26). Catalysed by diaminohydroxyphosphoribosylaminopyrimidine deaminase / 5-amino-6-(5-phosphoribosylamino)uracil reductase: ribD (ACK8CO_15325).
(3) 5-Amino-6-(5'-phosphoribosylamino)uracil => 5-Amino-6-(5'-phospho-D-ribitylamino)uracil. 5-Amino-6-(5'-phospho-D-ribitylamino)uracil + NADP+ <=> 5-Amino-6-(5'-phosphoribosylamino)uracil + NADPH + H+ (R03458, EC 1.1.1.193). Catalysed by diaminohydroxyphosphoribosylaminopyrimidine deaminase / 5-amino-6-(5-phosphoribosylamino)uracil reductase: ribD.
(4) 5-Amino-6-(5'-phospho-D-ribitylamino)uracil => 5-Amino-6-(1-D-ribitylamino)uracil. Reaction R07280. No gene is listed for this step.
(5) New starting compound: D-Ribulose 5-phosphate => L-3,4-Dihydroxybutan-2-one 4-phosphate. D-Ribulose 5-phosphate <=> L-3,4-Dihydroxybutan-2-one 4-phosphate + Formate (R07281, EC 4.1.99.12). Catalysed by 3,4-dihydroxy 2-butanone 4-phosphate synthase / GTP cyclohydrolase II: ribB.
(6) 5-Amino-6-(1-D-ribitylamino)uracil + L-3,4-Dihydroxybutan-2-one 4-phosphate => 6,7-Dimethyl-8-(D-ribityl)lumazine. 5-Amino-6-(1-D-ribitylamino)uracil + L-3,4-Dihydroxybutan-2-one 4-phosphate <=> 6,7-Dimethyl-8-(D-ribityl)lumazine + 2 H2O + Orthophosphate (R04457, EC 2.5.1.78). Catalysed by 6,7-dimethyl-8-ribityllumazine synthase: ACK8CO_15345.
(7) 6,7-Dimethyl-8-(D-ribityl)lumazine => Riboflavin. 2 6,7-Dimethyl-8-(D-ribityl)lumazine <=> Riboflavin + 5-Amino-6-(1-D-ribitylamino)uracil (R00066, EC 2.5.1.9). Catalysed by riboflavin synthase: ACK8CO_15335.
(8) Riboflavin => FMN. ATP + Riboflavin <=> ADP + FMN (R00549, EC 2.7.1.26). Catalysed by riboflavin kinase / FMN adenylyltransferase: ACK8CO_06775.
(9) FMN => FAD. ATP + FMN <=> Diphosphate + FAD (R00161, EC 2.7.7.2). Catalysed by riboflavin kinase / FMN adenylyltransferase: ACK8CO_06775.

[Pimeloyl-ACP biosynthesis, BioC-BioH pathway, malonyl-ACP => pimeloyl-ACP (module M00572, partly present)]
(1) Malonyl-[acyl-carrier protein] => Malonyl-[acp] methyl ester. Reaction R09543. No gene is listed for this step.
